KBase model GCF_000145255.1: Pantothenate and CoA biosynthesis
Organism: Gallionella capsiferriformans ES-2
11 reactions and 9 genes.
The model file names no subsystems; reactions are grouped by the subsystem or pathway that their identifiers have in BiGG, VMH, KEGG or MetaCyc, so a group may be only a fragment of its pathway.

1. CoA:apo-[acyl-carrier-protein] pantetheinephosphotransferase (rxn06023_c0), EC 2.7.8.-, 2.7.8.7
   CoA + apo-ACP ⇌ Adenosine 3-5-bisphosphate + ACP  (cytosol)
   Genes: GALF_RS06000
   KEGG R01625

2. ATP:pantothenate 4'-phosphotransferase (rxn12510_c0), EC 2.7.1.33
   ATP + PAN ⇌ ADP + H+ + 4-phosphopantothenate  (cytosol)
   Genes: GALF_RS02990
   KEGG R03018

3. (R)-4'-Phosphopantothenate:L-cysteine ligase (rxn09177_c0), EC 6.3.2.5
   CTP + L-Cysteine + 4-phosphopantothenate → PPi + CMP + 2 H+ + (R)-4'-Phosphopantothenoyl-L-cysteine  (cytosol)
   Genes: GALF_RS11460
   KEGG R04231

4. N-[(R)-4'-Phosphopantothenoyl]-L-cysteine carboxy-lyase (rxn02341_c0), EC 4.1.1.36
   H+ + (R)-4'-Phosphopantothenoyl-L-cysteine → CO2 + Phosphopantetheine  (cytosol)
   Genes: GALF_RS11460
   KEGG R03269

5. ATP:pantetheine-4'-phosphate adenylyltransferase (rxn02175_c0), EC 2.7.7.3
   ATP + Phosphopantetheine ⇌ PPi + Dephospho-CoA  (cytosol)
   Genes: GALF_RS02355
   KEGG R03035

6. ATP:dephospho-CoA 3'-phosphotransferase (rxn00100_c0), EC 2.7.1.24
   ATP + Dephospho-CoA → ADP + CoA + H+  (cytosol)
   Genes: GALF_RS01495
   KEGG R00130

7. (R)-4'-Phosphopantothenate:L-cysteine ligase (rxn12512_c0), EC 6.3.2.5, 6.3.2.51
   ATP + L-Cysteine + 4-phosphopantothenate → PPi + AMP + 2 H+ + (R)-4'-Phosphopantothenoyl-L-cysteine  (cytosol)
   Genes: GALF_RS11460
   KEGG R04230

8. (R)-Pantoate:NADP+ 2-oxidoreductase (rxn01790_c0), EC 1.1.1.169
   NADP + Pantoate ⇌ NADPH + H+ + 2-Dehydropantoate  (cytosol)
   Genes: GALF_RS12540
   KEGG R02472

9. 5,10-Methylenetetrahydrofolate:3-methyl-2-oxobutanoate hydroxymethyltransferase (rxn00912_c0), EC 2.1.2.11
   H2O + 3-Methyl-2-oxobutanoate + 5-10-Methylenetetrahydrofolate ⇌ Tetrahydrofolate + 2-Dehydropantoate  (cytosol)
   Genes: GALF_RS10715
   KEGG R01226

10. 2,3-Dihydroxy-3-methylbutanoate:NADP+ oxidoreductase (isomerizing) (rxn02186_c0), EC 1.1.1.86
   NADPH + H+ + ALCTT ⇌ NADP + 2,3-Dihydroxy-isovalerate  (cytosol)
   Genes: GALF_RS12540
   KEGG R03051

11. 2,3-Dihydroxy-3-methylbutanoate hydro-lyase (rxn00898_c0), EC 4.2.1.9
   2,3-Dihydroxy-isovalerate → H2O + 3-Methyl-2-oxobutanoate  (cytosol)
   Genes: GALF_RS01520 and GALF_RS01525
   KEGG R01209